One subsystem of 813.94 (emmamglass/PATHGENN), a genome-scale metabolic model of Chlamydia trachomatis: 6 reactions and 3 genes.
The model file names no subsystems; reactions are grouped by the subsystem or pathway that their identifiers have in BiGG, VMH, KEGG or MetaCyc, so a group may be only a fragment of its pathway.
Identifiers like ctrd:SOTOND1_00828 are KEGG genes, often of other species, which seem to stand in for this genome's matching genes.

reaction | equation | compartment | EC | gene rule | PMID
L-Valine:NAD+ oxidoreductase(deaminating) | L-Valine + H2O + NAD <-> NADH + NH3 + H+ + 3-Methyl-2-oxobutanoate | cytosol | 1.4.1.-, 1.4.1.23, 1.4.1.9 | ctrd:SOTOND1_00828 | -
3-methyl-2-oxobutanoate dehydrogenase | TPP + H+ + 3-Methyl-2-oxobutanoate <-> CO2 + 2-Methyl-1-hydroxypropyl-TPP | cytosol | 1.2.4.4 | ctr:CT_340 or sta:STHERM_c19760 | -
3-methyl-2-oxobutanoate dehydrogenase, 2-Methyl-1-hydroxypropyl-ThPP transforming | 2-Methyl-1-hydroxypropyl-TPP + Lipoamide <-> TPP + S-(2-Methylpropionyl)-dihydrolipoamide | cytosol | 1.2.4.4 | ctr:CT_340 or sta:STHERM_c19760 | -
3-methyl-2-oxobutanoate dehydrogenase, 4-Methyl-2-oxopentanoate transforming | 4MOP + TPP + H+ <-> 3-Methyl-1-hydroxybutyl-TPP + CO2 | cytosol | 1.2.4.4 | ctr:CT_340 or sta:STHERM_c19760 | -
3-methyl-2-oxobutanoate dehydrogenase, 3-Methyl-2-oxopentanoate transforming | 3MOP + TPP + H+ <-> 2-Methyl-1-hydroxybutyl-TPP + CO2 | cytosol | 1.2.4.4 | ctr:CT_340 or sta:STHERM_c19760 | -
L-leucine:NAD+ oxidoreductase(deaminating) | L-Leucine + H2O + NAD <-> 4MOP + NADH + NH3 + H+ | cytosol | 1.4.1.9 | ctrd:SOTOND1_00828 | -

Subsystem: Valine, leucine and isoleucine degradation